EMBL GEMs Eubacterium yurii subsp margaretiae ATCC 43715: Energy Metabolism
Organism: Eubacterium yurii subsp margaretiae ATCC 43715
7 reactions and 10 genes.
The model file names no subsystems; reactions are grouped by the subsystem or pathway that their identifiers have in BiGG, VMH, KEGG or MetaCyc, so a group may be only a fragment of its pathway.

1. Quinon:iron(III) oxidoreductase (FERIRDe)
   2 Fe3+ [extracellular space] + Ubiquinol [cytosol] -> 2 Fe2+ [extracellular space] + 2 H+ [extracellular space] + Ubiquinone [cytosol]

2. NADH dehydrogenase (NADHDH)
   3 H+ [cytosol] + NADH [cytosol] + Ubiquinone [cytosol] -> NAD+ [cytosol] + 2 H+ [extracellular space] + Ubiquinol [cytosol]
   Genes: WP_040445519.1

3. Ferredoxin NADH linked hydrogenase (HYDFDN)
   3 H+ + NADH + Ferredoxin (reduced form 4:2) -> 2 H2 + NAD+ + Ferredoxin (oxidized form 4:2)  (cytosol)
   Genes: WP_005367839.1 and WP_009080333.1 and WP_040445519.1

4. Ferredoxin NADPH linked hydrogenase (HYDFDN2r)
   2 H2 + NADP+ + Ferredoxin (oxidized form 4:2) <-> 3 H+ + NADPH + Ferredoxin (reduced form 4:2)  (cytosol)
   Genes: WP_005367839.1 and WP_009080333.1 and WP_040445519.1

5. NAD:FAD oxidoreductase (NADFADOR)
   FADH2 + 2 NAD+ + Ferredoxin (reduced form 4:2) <-> FAD + 2 NADH + Ferredoxin (oxidized form 4:2)  (cytosol)
   Genes: (WP_005365297.1 and WP_040445306.1) or (WP_005366346.1 and WP_040445306.1)

6. Rubredoxin oxidoreductase (RDXR)
   NADH + 2 Rubredoxin oxidized -> H+ + NAD+ + 2 Rubredoxin reduced  (cytosol)
   Genes: (WP_005364960.1 and WP_040445145.1) or (WP_005366972.1 and WP_040445145.1)

7. Rubredoxin oxygen reductase (ROO)
   4 H+ + O2 + 4 Rubredoxin reduced -> 2 H2O + 4 Rubredoxin oxidized  (cytosol)
   Genes: (WP_005364960.1 and WP_005368132.1) or (WP_005366972.1 and WP_005368132.1)